One subsystem of gapfilled_cpd00003_c0 (C-CoMP-STC/GEM-mit1002), a genome-scale metabolic model of an organism or community that the file does not name: 23 reactions and 19 genes.
The model file names no subsystems; reactions are grouped by the subsystem or pathway that their identifiers have in BiGG, VMH, KEGG or MetaCyc, so a group may be only a fragment of its pathway.

1. (2S,3S)-3-hydroxy-2-methylbutanoyl-CoA:NAD+ oxidoreductase, EC 1.1.1.178, 1.1.1.35
   NAD + 2-methyl-3-hydroxy-butyryl-CoA ⇌ NADH + H+ + 2-Methylacetoacetyl-CoA  (cytosol)
   Genes: 1681 or 1248 or 555

2. acetyl-CoA:propanoyl-CoA 2-C-acetyltransferase, EC 2.3.1.16, 2.3.1.9
   Acetyl-CoA + Propionyl-CoA ⇌ CoA + 2-Methylacetoacetyl-CoA  (cytosol)
   Genes: 1682 or 554 or 1247

3. 2-methylpropanoyl-CoA:enzyme N6-(dihydrolipoyl)lysine S-(2-methylpropanoyl)transferase, EC 2.3.1.168
   Dihydrolipoamide + Isobutyryl-CoA ⇌ CoA + S-(2-Methylpropionyl)-dihydrolipoamide  (cytosol)
   Genes: 1935

4. rxn07431, EC 1.2.4.4
   Lipoamide + 2-Methyl-1-hydroxypropyl-TPP ⇌ TPP + S-(2-Methylpropionyl)-dihydrolipoamide  (cytosol)
   Genes: 1934 and 1933

5. rxn07434, EC 1.2.4.4
   TPP + H+ + 3MOP → CO2 + 2-Methyl-1-hydroxybutyl-TPP  (cytosol)
   Genes: 1934 and 1933

6. rxn07435, EC 1.2.4.4
   Lipoamide + 2-Methyl-1-hydroxybutyl-TPP ⇌ TPP + S-(2-Methylbutanoyl)-dihydrolipoamide-E  (cytosol)
   Genes: 1934 and 1933

7. rxn07433, EC 1.2.4.4
   Lipoamide + 3-Methyl-1-hydroxybutyl-TPP ⇌ TPP + S-(3-Methylbutanoyl)-dihydrolipoamide-E  (cytosol)
   Genes: 1934 and 1933

8. rxn07430, EC 1.2.4.4
   TPP + H+ + 3-Methyl-2-oxobutanoate → CO2 + 2-Methyl-1-hydroxypropyl-TPP  (cytosol)
   Genes: 1934 and 1933

9. rxn07432, EC 1.2.4.4
   TPP + H+ + 4MOP → CO2 + 3-Methyl-1-hydroxybutyl-TPP  (cytosol)
   Genes: 1934 and 1933

10. 3-methylbutanoyl-CoA:enzyme N6-(dihydrolipoyl)lysine S-(3-methylbutanoyl)transferase, EC 2.3.1.168
   Dihydrolipoamide + Isovaleryl-CoA ⇌ CoA + S-(3-Methylbutanoyl)-dihydrolipoamide-E  (cytosol)
   Genes: 1935

11. (S)-2-methylbutanoyl-CoA:enzyme N6-(dihydrolipoyl)lysine S-(2-methylbutanoyl)transferase, EC 2.3.1.168
   Dihydrolipoamide + 2-Methylbutyryl-CoA ⇌ CoA + S-(2-Methylbutanoyl)-dihydrolipoamide-E  (cytosol)
   Genes: 1935

12. (S)-3-Hydroxy-3-methylglutaryl-CoA hydro-lyase (trans-3-methylglutaconyl-CoA-forming), EC 4.2.1.18
   HMG-CoA ⇌ H2O + 3-Methylglutaconyl-CoA  (cytosol)
   Genes: 1603

13. L-Isoleucine:2-oxoglutarate aminotransferase, EC 2.6.1.42
   2-Oxoglutarate + L-Isoleucine ⇌ L-Glutamate + 3MOP  (cytosol)
   Genes: 359

14. L-Valine:2-oxoglutarate aminotransferase, EC 2.6.1.42, 2.6.1.6
   2-Oxoglutarate + L-Valine ⇌ L-Glutamate + 3-Methyl-2-oxobutanoate  (cytosol)
   Genes: 359

15. L-Leucine:2-oxoglutarate aminotransferase, EC 2.6.1.42, 2.6.1.6, 2.6.1.67
   2-Oxoglutarate + L-Leucine ⇌ L-Glutamate + 4MOP  (cytosol)
   Genes: 359

16. L-leucine:NAD+ oxidoreductase(deaminating), EC 1.4.1.9
   H2O + NAD + L-Leucine ⇌ NADH + NH3 + H+ + 4MOP  (cytosol)
   Genes: 1120

17. L-Valine:NAD+ oxidoreductase(deaminating), EC 1.4.1.-, 1.4.1.23, 1.4.1.9
   H2O + NAD + L-Valine ⇌ NADH + NH3 + H+ + 3-Methyl-2-oxobutanoate  (cytosol)
   Genes: 1120

18. (S)-3-Hydroxyisobutyryl-CoA hydro-lyase, EC 4.2.1.17
   H2O + Methacrylyl-CoA ⇌ (S)-3-Hydroxyisobutyryl-CoA  (cytosol)
   Genes: 1273 or 555 or 2174 or 1681 or 1248 or 2481

19. (S)-3-Hydroxyisobutyryl-CoA hydrolase, EC 3.1.2.4
   H2O + (S)-3-Hydroxyisobutyryl-CoA → CoA + H+ + 3-Hydroxyisobutyrate  (cytosol)
   Genes: 1900

20. (2S,3S)-3-Hydroxy-2-methylbutanoyl-CoA hydro-liase, EC 4.2.1.17
   2-methyl-3-hydroxy-butyryl-CoA ⇌ H2O + Tiglyl-CoA  (cytosol)
   Genes: 1273 or 555 or 2174 or 1681 or 1248 or 2481

21. 3-Methylbutanoyl-CoA:(acceptor) 2,3-oxidoreductase, EC 1.3.8.4, 1.3.99.10, 1.3.99.3
   FADH2 + Dimethylacryloyl-CoA → FAD + H+ + Isovaleryl-CoA  (cytosol)
   Genes: 1605

22. 3-Methylcrotonoyl-CoA:carbon-dioxide ligase (ADP-forming), EC 6.4.1.4
   ATP + H2CO3 + Dimethylacryloyl-CoA → ADP + Phosphate + H+ + 3-Methylglutaconyl-CoA  (cytosol)
   Genes: 1604 or 1602

23. Propanoyl-CoA:carbon-dioxide ligase (ADP-forming), EC 6.4.1.3
   ATP + Propionyl-CoA + H2CO3 → ADP + Phosphate + H+ + D-methylmalonyl-CoA  (cytosol)

Subsystem: Valine, leucine and isoleucine degradation